AGORA2 Enterococcus faecalis Fly1: Urea cycle
Organism: Enterococcus faecalis Fly1
6 reactions and 6 genes.

- L-Glutamate 5-semialdehyde -> 1-Pyrroline-5-carboxylate + H2O + H+ in the cytosol. L-Glutamate 5-Semialdehyde Dehydratase (Spontaneous), no gene assigned.
- L-arginine + Glycine <-> guanidinoacetic acid + Ornithine in the cytosol. Glycine Amidinotransferase, Cytosolic (EC 2.1.4.1), encoded by EFKG_RS08825.
- Carbamoyl phosphate + Ornithine <-> L-citrulline + H+ + phosphate in the cytosol. ornithine carbamoyltransferase (EC 2.1.3.3), encoded by 565649.5.1034_21.peg or 565649.5.2533_21.peg.
- L-citrulline + H2O + 2 H+ -> CO2 + Ammonium + Ornithine in the cytosol. L Citrulline N5 carbamoyldihydrolase, encoded by WP_002367364.1.
- H+ + Ornithine -> CO2 + Putrescine in the cytosol. Ornithine Decarboxylase (EC 4.1.1.17), encoded by WP_002377482.1 or EFKG_RS15140.
- S-Adenosylmethioninamine + Putrescine -> 5-Methylthioadenosine + H+ + Spermidine in the cytosol. Spermidine Synthase (EC 2.5.1.16), no gene assigned.

Genes: WP_002367364.1, EFKG_RS08825, 565649.5.1034_21.peg, 565649.5.2533_21.peg, WP_002377482.1, EFKG_RS15140